KBase model GCF_000163895.2: Amino sugar and nucleotide sugar metabolism
Organism: Filifactor alocis ATCC 35896
8 reactions and 5 genes.
The model file names no subsystems; reactions are grouped by the subsystem or pathway that their identifiers have in BiGG, VMH, KEGG or MetaCyc, so a group may be only a fragment of its pathway.

reaction | equation | compartment | EC | gene rule | PMID
UDP-N-acetylmuramate:NADP+ oxidoreductase | NADP + UDP-MurNAc ⇌ NADPH + H+ + UDP-N-acetylglucosamine enolpyruvate | cytosol | 1.1.1.158, 1.3.1.98 | murB [HMPREF0389_RS08335] | -
Phosphoenolpyruvate:UDP-N-acetyl-D-glucosamine 1-carboxyvinyl-transferase | UDP-N-acetylglucosamine + Phosphoenolpyruvate ⇌ Phosphate + UDP-N-acetylglucosamine enolpyruvate | cytosol | 2.5.1.7 | murA [HMPREF0389_RS02805] | -
Acetyl-CoA:D-glucosamine-1-phosphate N-acetyltransferase | Acetyl-CoA + D-Glucosamine1-phosphate → CoA + H+ + N-Acetyl-D-glucosamine1-phosphate | cytosol | 2.3.1.157 | glmU [HMPREF0389_RS05205] | -
UTP:N-acetyl-alpha-D-glucosamine-1-phosphate uridylyltransferase | UTP + N-Acetyl-D-glucosamine1-phosphate ⇌ PPi + UDP-N-acetylglucosamine | cytosol | 2.7.7.23 | glmU [HMPREF0389_RS05205] | -
UDP-N-acetyl-D-glucosamine 2-epimerase | H2O + UDP-N-acetylglucosamine → UDP + N-Acetyl-D-mannosamine | cytosol | 3.2.1.183, 5.1.3.14 | wecB [HMPREF0389_RS04110] | -
UDP-N-acetyl-D-glucosamine 2-epimerase | UDP-N-acetylglucosamine ⇌ UDP-N-acetyl-D-mannosamine | cytosol | 5.1.3.14 | wecB [HMPREF0389_RS04110] | -
UDP-N-acetyl-D-glucosamine 4-epimerase | UDP-N-acetylglucosamine → UDP-N-acetyl-D-galactosamine | cytosol | 5.1.3.2, 5.1.3.7 | - | -
D-Glucosamine 1-phosphate 1,6-phosphomutase | D-Glucosamine1-phosphate ⇌ D-Glucosamine phosphate | cytosol | 5.4.2.10 | glmM [HMPREF0389_RS01320] | -